# Carbapenem biosynthesis - Caulobacter sp. ErkDOM-YI
KEGG pathway caue00332
Organism: Caulobacter sp. ErkDOM-YI (Prokaryotes > Bacteria > Alphaproteobacteria > Caulobacter)
Genes are placed on KEGG's reference pathway by orthology. The organism may not use every step.
Only part of this genome's gene assignments is listed here.
Class: Metabolism > Biosynthesis of other secondary metabolites

[Reactions]
* L-Glutamate => L-Glutamyl 5-phosphate. ATP + L-Glutamate <=> ADP + L-Glutamyl 5-phosphate (R00239, EC 2.7.2.11). Catalysed by glutamate 5-kinase: proB (ACN2C6_00910).
